AGORA2 Enterococcus faecium VRE 108: Nucleotide interconversion
Organism: Enterococcus faecium VRE 108
56 reactions and 31 genes.

1. Adenylate Kinase, EC 2.7.4.3
   AMP + ATP <=> 2 ADP  (cytosol)
   Genes: 1157472.3.96_17.peg
   Rhea 12976; KEGG R00127; MetaNetX MNXR95450

2. Adentylate Kinase (GTP), EC 2.7.4.10, 2.7.4.4
   AMP + GTP <=> ADP + GDP  (cytosol)
   Genes: 1157472.3.96_17.peg
   MetaNetX MNXR95452

3. ADPribose Diphosphatase, EC 3.6.1.13
   ADPribose + Water => AMP + 2 proton + alpha-D-Ribose 5-phosphate  (cytosol)
   Genes: SM5_RS16560
   MetaNetX MNXR95480

4. 3, 5-Bisphosphate Nucleotidase, EC 3.1.3.7, 3.1.3.97
   Water + adenosine 3,5-bismonophosphate(4-) => AMP + hydrogenphosphate  (cytosol)
   Rhea 10043; KEGG R00188; MetaNetX MNXR96321

5. ATPcytidine 5-Phosphotransferase, EC 2.7.1.213, 2.7.1.48
   ATP + Cytidine => ADP + CMP + proton  (cytosol)
   Genes: SM5_RS04655
   Rhea 24677; KEGG R00513; MetaNetX MNXR97041

6. cytidine kinase (GTP), EC 2.7.1.213, 2.7.1.48
   Cytidine + GTP => CMP + GDP + proton  (cytosol)
   Genes: SM5_RS04655
   Rhea 28165; KEGG R00517; MetaNetX MNXR97042

7. Cytidylate Kinase (CMP), EC 2.7.4.14, 2.7.4.25
   ATP + CMP <=> ADP + CDP  (cytosol)
   Genes: SM5_RS11920
   Rhea 11603; KEGG R00512; MetaNetX MNXR97047

8. adenylate kinase (CTP)
   AMP + CTP <=> ADP + CDP  (cytosol)
   Genes: 1157472.3.96_17.peg

9. Nucleoside-Diphosphate Kinase (ATP:CDP), EC 2.7.4.6
   ATP + CDP <=> ADP + CTP  (cytosol)
   Genes: SM5_RS17020
   Rhea 25240; KEGG R00570; MetaNetX MNXR101936

10. ribonucleoside-triphosphate reductase (CTP), EC 1.17.4.2
   CTP + Reduced thioredoxin => dCTP + Water + Oxidized thioredoxin  (cytosol)
   Genes: SM5_RS17560
   KEGG R02022; MetaNetX MNXR104076

11. adenylate kinase (dCTP)
   AMP + dCTP <=> ADP + dCDP  (cytosol)
   Genes: 1157472.3.96_17.peg

12. Cytidylate Kinase (dCMP), EC 2.7.4.13, 2.7.4.14, 2.7.4.25
   ATP + dCMP <=> ADP + dCDP  (cytosol)
   Genes: SM5_RS11920
   Rhea 25097; KEGG R01665; MetaNetX MNXR97053

13. Nucleoside-Diphosphate Kinase (ATP:dCDP), EC 2.7.4.6
   ATP + dCDP <=> ADP + dCTP  (cytosol)
   Genes: SM5_RS17020
   Rhea 27681; KEGG R02326; MetaNetX MNXR101939

14. Ribonucleoside-Diphosphate Reductase (CDP), EC 1.17.4.1
   CDP + Reduced thioredoxin => dCDP + Water + Oxidized thioredoxin  (cytosol)
   Genes: SM5_RS15395 and SM5_RS17110 and SM5_RS15400
   KEGG R02024; MetaNetX MNXR104064

15. Deoxyadenosine Kinase, EC 2.7.1.145, 2.7.1.74, 2.7.1.76
   ATP + 2-deoxyadenosine => ADP + dAMP(2-) + proton  (cytosol)
   Genes: (SM5_RS16980 or SM5_RS05755 or SM5_RS04915) and (SM5_RS16980 or SM5_RS05755 or SM5_RS04915)
   Rhea 23455; KEGG R02089; MetaNetX MNXR97079

16. ATP:AMP Phosphotransferase Ec:2.7.4.11
   ATP + dAMP(2-) <=> ADP + dADP  (cytosol)
   Genes: SM5_RS04220
   MetaNetX MNXR68634

17. adenylate kinase (dATP)
   AMP + dATP <=> ADP + dADP  (cytosol)
   Genes: 1157472.3.96_17.peg

18. guanylate kinase (GMPdATP), EC 2.7.4.8
   dATP + GMP <=> dADP + GDP  (cytosol)
   Genes: SM5_RS10430 or SM5_RS06685
   MetaNetX MNXR69139

19. Nucleoside-Diphosphate Kinase (ATP:dADP), EC 2.7.4.6
   ATP + dADP <=> ADP + dATP  (cytosol)
   Genes: SM5_RS17020
   Rhea 27677; KEGG R01137; MetaNetX MNXR101940

20. Deoxyuridine Kinase (ATP:Deoxyuridine), EC 2.7.1.145, 2.7.1.21
   ATP + Deoxyuridine => ADP + dUMP + proton  (cytosol)
   Genes: SM5_RS14835
   Rhea 28209; KEGG R02099; MetaNetX MNXR97817

21. Thymidylate Synthase, EC 2.1.1.45
   dUMP + 5,10-Methylenetetrahydrofolate => 7,8-Dihydrofolate + dTMP  (cytosol)
   Genes: 1157472.3.2138_20.peg
   KEGG R02101; MetaNetX MNXR104889

22. DTMP Kinase, EC 2.7.4.12, 2.7.4.13, 2.7.4.9
   ATP + dTMP => ADP + dTDP  (cytosol)
   Genes: SM5_RS17520
   Rhea 13520; KEGG R02094; MetaNetX MNXR97804

23. adenylate kinase (dTTP)
   AMP + dTTP <=> ADP + dTDP  (cytosol)
   Genes: 1157472.3.96_17.peg

24. Nucleoside-Diphosphate Kinase (ATP:dTDP), EC 2.7.4.6
   ATP + dTDP <=> ADP + dTTP  (cytosol)
   Genes: SM5_RS17020
   Rhea 27685; KEGG R02093; MetaNetX MNXR101937

25. Deoxyuridine Phosphorylase, EC 2.4.2.1, 2.4.2.2, 2.4.2.3, 2.4.2.4
   Deoxyuridine + hydrogenphosphate <=> 2-Deoxy-D-ribose 1-phosphate + uracil  (cytosol)
   Genes: (SM5_RS04065 or SM5_RS04070) or SM5_RS04025
   Rhea 22827; KEGG R02484; MetaNetX MNXR97818

26. Nucleoside-Diphosphate Kinase (ATP:GDP), EC 2.7.4.6
   ATP + GDP <=> ADP + GTP  (cytosol)
   Genes: SM5_RS17020
   Rhea 27689; KEGG R00330; MetaNetX MNXR96119

27. Nucleoside-Diphosphate Kinase (ATP:UDP), EC 2.7.4.6
   ATP + UDP <=> ADP + UTP  (cytosol)
   Genes: 1157472.3.595_16.peg
   Rhea 25101; KEGG R00156; MetaNetX MNXR101935

28. CTP Synthase (NH3), EC 6.3.4.2
   ATP + Ammonium + UTP => ADP + CTP + 2 proton + hydrogenphosphate  (cytosol)
   Genes: SM5_RS17425
   Rhea 16600; KEGG R00571; MetaNetX MNXR96944

29. UTPcytidine 5-phosphotransferase, EC 2.7.1.48
   Cytidine + UTP => CMP + proton + UDP  (cytosol)
   Genes: SM5_RS04655
   MetaNetX MNXR73672

30. ribonucleoside-triphosphate reductase (UTP), EC 1.17.4.2
   Reduced thioredoxin + UTP => dUTP + Water + Oxidized thioredoxin  (cytosol)
   Genes: SM5_RS17560
   KEGG R02023; MetaNetX MNXR104079

31. adenylate kinase (dUTP)
   AMP + dUTP <=> ADP + dUDP  (cytosol)
   Genes: 1157472.3.96_17.peg

32. Nucleoside-Diphosphate Kinase (ATP:dUDP), EC 2.7.4.6
   ATP + dUDP <=> ADP + dUTP  (cytosol)
   Genes: SM5_RS17020
   Rhea 28585; KEGG R02331; MetaNetX MNXR101938

33. Uridine triphosphate:AMP phosphotransferase, EC 2.7.4.10
   AMP + UTP <=> ADP + UDP  (cytosol)
   Genes: 1157472.3.96_17.peg
   MetaNetX MNXR73615

34. Purine-Nucleoside Phosphorylase (Adenosine), EC 2.4.2.1
   Adenosine + hydrogenphosphate <=> Adenine + alpha-D-Ribose 1-phosphate  (cytosol)
   Genes: SM5_RS04070 or SM5_RS04065
   Rhea 27645; KEGG R01561; MetaNetX MNXR103343

35. adenine deaminase, EC 3.5.4.2
   Adenine + Water + proton => Hypoxanthine + Ammonium  (cytosol)
   Genes: SM5_RS15775
   Rhea 23691; KEGG R01244; MetaNetX MNXR95443

36. Purine-Nucleoside Phosphorylase (Xanthosine), EC 2.4.2.-, 2.4.2.1
   hydrogenphosphate + xanthosine <=> alpha-D-Ribose 1-phosphate + Xanthine  (cytosol)
   Genes: SM5_RS04065 or SM5_RS04070
   Rhea 27641; KEGG R02297; MetaNetX MNXR103349

37. Ribonucleoside-Diphosphate Reductase (ADP), EC 1.17.4.1
   ADP + Reduced thioredoxin => dADP + Water + Oxidized thioredoxin  (cytosol)
   Genes: SM5_RS17110 and SM5_RS15395 and SM5_RS15400
   KEGG R02017; MetaNetX MNXR104060

38. Ribonucleoside-Diphosphate Reductase (GDP), EC 1.17.4.1
   GDP + Reduced thioredoxin => dGDP + Water + Oxidized thioredoxin  (cytosol)
   Genes: SM5_RS17110 and SM5_RS15395 and SM5_RS15400
   KEGG R02019; MetaNetX MNXR104062

39. adenylate kinase (dGTP)
   AMP + dGTP <=> ADP + dGDP  (cytosol)
   Genes: 1157472.3.96_17.peg

40. Deoxyguanylate Kinase (dGMP:ATP), EC 2.7.4.12, 2.7.4.13, 2.7.4.8
   ATP + dGMP <=> ADP + dGDP  (cytosol)
   Genes: SM5_RS10430 or SM5_RS06685
   Rhea 12700; KEGG R02090; MetaNetX MNXR97320

41. Nucleoside-Diphosphate Kinase (ATP:dGDP), EC 2.7.4.6
   ATP + dGDP <=> ADP + dGTP  (cytosol)
   Genes: SM5_RS17020
   Rhea 27693; KEGG R01857; MetaNetX MNXR96118

42. Nucleoside triphosphate tripolyhydrolase, EC 3.1.5.1
   dGTP + Water => Deoxyguanosine + triphosphate(5-)  (cytosol)
   Genes: SM5_RS07635
   MetaNetX MNXR69563

43. ATP:Deoxyguanosine 5-Phosphotransferase, EC 2.7.1.113
   ATP + Deoxyguanosine => ADP + dGMP + proton  (cytosol)
   Genes: (SM5_RS04915 or SM5_RS05755 or SM5_RS16980) and (SM5_RS04915 or SM5_RS16980 or SM5_RS05755)
   MetaNetX MNXR1527

44. adenylate kinase (Inorganic triphosphate), EC 2.7.4.3
   AMP + triphosphate(5-) <=> ADP + Diphosphate  (cytosol)
   Genes: SM5_RS04220
   MetaNetX MNXR480

45. Ribonucleoside-Diphosphate Reductase (UDP), EC 1.17.4.1
   Reduced thioredoxin + UDP => dUDP + Water + Oxidized thioredoxin  (cytosol)
   Genes: SM5_RS15400 and SM5_RS17110 and SM5_RS15395
   KEGG R02018; MetaNetX MNXR104066

46. ribonucleoside-triphosphate reductase (ATP), EC 1.17.4.2
   ATP + Reduced thioredoxin => dATP + Water + Oxidized thioredoxin  (cytosol)
   Genes: SM5_RS17560
   KEGG R02014; MetaNetX MNXR104070

47. ribonucleoside-triphosphate reductase (GTP), EC 1.17.4.2
   GTP + Reduced thioredoxin => dGTP + Water + Oxidized thioredoxin  (cytosol)
   Genes: SM5_RS17560
   KEGG R02020; MetaNetX MNXR104073

48. Thymidine Kinase (ATP:Thymidine), EC 2.7.1.145, 2.7.1.21
   ATP + Thymidine => ADP + dTMP + proton  (cytosol)
   Genes: SM5_RS14835
   KEGG R01567; MetaNetX MNXR104885

49. uridylate kinase (UMP), EC 2.7.4.22
   ATP + UMP => ADP + UDP  (cytosol)
   Genes: 1157472.3.1534_15.peg

50. Adenylosuccinate Synthase, EC 6.3.4.4
   L-aspartate + GTP + IMP => N6-(1,2-Dicarboxyethyl)-AMP + GDP + 2 proton + hydrogenphosphate  (cytosol)
   Genes: 1157472.3.30.peg
   Rhea 15756; KEGG R01135; MetaNetX MNXR95495

51. ITPcytidine 5-phosphotransferase, EC 2.7.4.14
   Cytidine + ITP(3-) => CMP + proton + IDP(3-)  (cytosol)
   Genes: SM5_RS11920
   MetaNetX MNXR73711

52. Nucleoside-Diphosphate Kinase (ATP:IDP), EC 2.7.4.6
   ATP + IDP(3-) <=> ADP + ITP(3-)  (cytosol)
   Genes: SM5_RS17020
   Rhea 30350; KEGG R00722; MetaNetX MNXR101941

53. Guanylate Kinase (GMP:ATP), EC 2.7.4.8
   ATP + GMP <=> ADP + GDP  (cytosol)
   Genes: SM5_RS06685 or SM5_RS10430
   Rhea 20783; KEGG R00332; MetaNetX MNXR100144

54. GMP Reductase, EC 1.7.1.7
   GMP + 2 proton + Nicotinamide adenine dinucleotide phosphate - reduced => IMP + Nicotinamide adenine dinucleotide phosphate + Ammonium  (cytosol)
   Genes: 1157472.3.2038.peg
   Rhea 17188; KEGG R01134; MetaNetX MNXR100382

55. IMP Dehydrogenase, EC 1.1.1.205
   Water + IMP + Nicotinamide adenine dinucleotide => proton + Nicotinamide adenine dinucleotide - reduced + Xanthosine 5-phosphate  (cytosol)
   Genes: 1157472.3.2340_19.peg or 1157472.3.51_19.peg
   Rhea 11711; KEGG R01130; MetaNetX MNXR100830

56. GMP Synthase, EC 6.3.5.2
   ATP + L-glutamine + Water + Xanthosine 5-phosphate => AMP + L-glutamate + GMP + 2 proton + Diphosphate  (cytosol)
   Genes: 1157472.3.4_17.peg
   Rhea 11683; KEGG R01231; MetaNetX MNXR100384

Genes: SM5_RS15775, 1157472.3.96_17.peg, SM5_RS04220, SM5_RS16560, 1157472.3.30.peg, SM5_RS17425, SM5_RS04655, SM5_RS11920, SM5_RS16980, SM5_RS05755, SM5_RS04915, SM5_RS10430, SM5_RS06685, SM5_RS17520, SM5_RS14835, SM5_RS04065, SM5_RS04070, SM5_RS04025, 1157472.3.2038.peg, 1157472.3.4_17.peg, 1157472.3.2340_19.peg, 1157472.3.51_19.peg, SM5_RS17020, 1157472.3.595_16.peg, SM5_RS07635, SM5_RS17110, SM5_RS15395, SM5_RS15400, SM5_RS17560, 1157472.3.2138_20.peg, 1157472.3.1534_15.peg